Glutamine Metabolism in Yarrowia lipolytica CLIB122
Subsystem of Model Exported from COBRA Toolbox (Ampholyt/ppa-yli-comparison), a genome-scale metabolic model of Yarrowia lipolytica CLIB122. It holds 7 reactions and 8 genes.

reaction | equation | compartment | EC | gene rule | PMID
GLUTRSm: glutamyl tRNA synthetase mitochondrial | ATP + L_Glutamate + tRNA Glu => AMP + Diphosphate + L Glutamyl tRNA Glu | mitochondrion | 6.1.1, 6.1.1.17, 6.1.1.24 | COBRAProtein430 and COBRAProtein475 | -
ANS: anthranilate synthase | chorismate + L_Glutamine => H + L_Glutamate + Pyruvate + Anthranilate | cytoplasm | 4.1.3.27 | COBRAProtein277 or COBRAProtein406 | -
GLNS: glutamine synthetase | ATP + L_Glutamate + Ammonium => H + Phosphate + ADP + L_Glutamine | cytoplasm | 6.3.1.2 | COBRAProtein282 and COBRAProtein509 | -
GF6PTA: glutamine fructose 6 phosphate transaminase | L_Glutamine + D Fructose 6 phosphate => L_Glutamate + D Glucosamine 6 phosphate | cytoplasm | 2.6.1.16 | COBRAProtein140 | -
GLUTRS: Glutamyl tRNA synthetase | ATP + L_Glutamate + tRNA Glu => AMP + Diphosphate + L Glutamyl tRNA Glu | cytoplasm | 6.1.1, 6.1.1.17, 6.1.1.24 | COBRAProtein430 and COBRAProtein475 | -
GLNTRS: Glutaminyl tRNA synthetase | ATP + L_Glutamine + tRNA Gln => AMP + Diphosphate + L Glutaminyl tRNA Gln | cytoplasm | 6.1.1.18 | COBRAProtein162 | -
GLUN: glutaminase | H2O + L_Glutamine => L_Glutamate + Ammonium | cytoplasm | 1.4.1.13, 1.4.7.1, 3.5.1.2 | - | -